De Novo Triacylglycerol Biosynthesis TG(i-24:0/14:0/i-15:0) (SMP0104416, PW105456)

Organism: Mus musculus
Category: Metabolic
Propagated by homology from PW043462

Description:
A triglyceride (TG, triacylglycerol, TAG, or triacylglyceride) is an ester derived from glycerol and three fatty acids. Triglycerides are the main constituents of body fat in humans and other animals, as well as vegetable fat. They are also present in the blood to enable the bidirectional transference of adipose fat and blood glucose from the liver, and are a major component of human skin oils (Wikipedia). De novo biosynthesis of triglycerides is also known as the phosphatidic acid pathway, and it is mainly associated with the liver and adipose tissue. All membrane-localized enzymes are coloured dark green in the image. First, dihydroxyacetone phosphate (or glycerone phosphate) from glycolysis is used by the cytosolic enzyme glycerol-3-phosphate dehydrogenase [NAD(+)] to synthesize sn-glycerol 3-phosphate. Second, the mitochondrial outer membrane enzyme glycerol-3-phosphate acyltransferase esterifies an acyl-group to the sn-1 position of sn-glycerol 3-phosphate to form 1-acyl-sn-glycerol 3-phosphate (lysophosphatidic acid or LPA). The next three steps are localized to the endoplasmic reticulum membrane. The enzyme 1-acyl-sn-glycerol-3-phosphate acyltransferase converts LPA into phosphatidic acid (1,2-diacyl-sn-glycerol 3-phosphate) by esterifying an acyl-group to the sn-2 position of the glycerol backbone. Next, magnesium-dependent phosphatidate phosphatase catalyzes the conversion of phosphatidic acid into diacylglycerol. Last, the enzyme diacylglycerol O-acyltransferase synthesizes triacylglycerol from diacylglycerol and a fatty acyl-CoA.

Steps:
1. NADH + Dihydroxyacetone phosphate + Hydrogen Ion => NAD + Glycerol 3-phosphate; catalysed by Glycerol-3-phosphate dehydrogenase [NAD(+)], cytoplasmic (Gpd1)
2. Isotetracosanoyl-CoA + Glycerol 3-phosphate => Coenzyme A + LPA(i-24:0/0:0); catalysed by Glycerol-3-phosphate acyltransferase 1, mitochondrial (Gpam)
3. Transport: LPA(i-24:0/0:0) [Mitochondrial Outer Membrane] => LPA(i-24:0/0:0) [Endoplasmic Reticulum Membrane]
4. LPA(i-24:0/0:0) + Tetradecanoyl-CoA => Coenzyme A + PA(i-24:0/14:0); catalysed by 1-acyl-sn-glycerol-3-phosphate acyltransferase beta (Agpat2)
5. Water + PA(i-24:0/14:0) => Phosphate + DG(i-24:0/14:0/0:0); catalysed by Phosphatidate phosphatase LPIN1 (Lpin1)
6. Isopentadecanoyl-CoA + DG(i-24:0/14:0/0:0) => Coenzyme A + TG(i-24:0/14:0/i-15:0); catalysed by Diacylglycerol O-acyltransferase 1 (Dgat1)

Linked pathways:
Glycolysis via Dihydroxyacetone phosphate

Proteins:
Diacylglycerol O-acyltransferase 1 (Dgat1, Q9Z2A7); Glycerol-3-phosphate acyltransferase 1, mitochondrial (Gpam, Q61586); Phosphatidate phosphatase LPIN1 (Lpin1, Q91ZP3); 1-acyl-sn-glycerol-3-phosphate acyltransferase beta (Agpat2, Q8K3K7); Glycerol-3-phosphate dehydrogenase [NAD(+)], cytoplasmic (Gpd1, P13707)

Metabolites:
Coenzyme A; DG(i-24:0/14:0/0:0); Dihydroxyacetone phosphate; Glycerol 3-phosphate; Hydrogen Ion; Isopentadecanoyl-CoA; Isotetracosanoyl-CoA; LPA(i-24:0/0:0); NAD; NADH; PA(i-24:0/14:0); Phosphate; TG(i-24:0/14:0/i-15:0); Tetradecanoyl-CoA; Water

References:
PMID 8944226